Bile acid metabolism in Escherichia coli KTE116
Subsystem of AGORA2 Escherichia coli KTE116, a genome-scale metabolic model of Escherichia coli KTE116, version 2.01. It holds 6 reactions and 2 genes.

1. 7-alpha-hydroxysteroid dehydrogenase
   Cholate + NAD+ ⇌ 3alpha,12alpha-Dihydroxy-7-oxo-5beta-cholanate + H+ + NADH  (cytosol)

2. 7-alpha hydroxysteroid dehydrogenase, NAD+ dependent, cholate specific, periplasmatic
   Cholate [periplasm] + NAD+ [cytosol] ⇌ 3alpha,12alpha-Dihydroxy-7-oxo-5beta-cholanate [periplasm] + H+ [cytosol] + NADH [cytosol]

3. 7-alpha hydroxysteroid dehydrogenase, NAD+ dependent, chenodeoxycholate specific, periplasmatic
   chenodeoxycholate [periplasm] + NAD+ [cytosol] ⇌ 7-Dehydrochenodeoxycholate [periplasm] + H+ [cytosol] + NADH [cytosol]

4. Glycodeoxycholate hydrolysis by bile salt hydrolase (EC 3.5.1.24), periplasmatic
   Glycodeoxycholic Acid + H2O → deoxycholic acid + Glycine + H+  (periplasm)

5. rxn03289
   3alpha,7alpha,12alpha,24-Tetrahydroxy-5beta-cholestanoyl-CoA + NAD+ ⇌ 3alpha,7alpha,12alpha-trihydroxy-24-oxo-5beta-cholestan-26-oyl-CoA(4-) + H+ + NADH  (cytosol)
   Genes: A1Y3_RS08465 or A1Y3_RS00095

6. Taurodeoxycholate hydrolysis by bile salt hydrolase (EC 3.5.1.24), periplasmatic
   H2O + Taurodeoxycholic acid → deoxycholic acid + Taurine  (periplasm)

Genes: A1Y3_RS08465, A1Y3_RS00095